reductive acetyl coenzyme A pathway I (homoacetogenic bacteria) in an organism or community that the file does not name
Subsystem of BPE_RA10 (Devlin-Moyer/macaw), a genome-scale metabolic model of an organism or community that the file does not name. It holds 3 reactions and 3 genes.

1. 5,10-methylenetetrahydrofolate:NADP+ oxidoreductase;methylenetetrahydrofolate dehydrogenase;NADP-dependent methylenetetrahydrofolate dehydrogenase;NADP-dependent methylene tetrahydrofolate dehydrogenase;NADP+-dependent methylenetetrahydrofolate dehydrogenase (METHYLENETHFDEHYDROG-NADP-RXN), EC 1.5.1.5
   (-)CH2H4folate + NADP+ <-> 5-10-METHENYL-THF-GLU-N + NADPH  (system)
   Genes: BP0990 or BP2522

2. 5,10-methenyl-tetrahydropteroyl-[gamma-Glu] 5-hydrolase (decyclizing);methenyl tetrahydrofolate cyclohydrolase;5,10-methenyltetrahydrofolate 5-hydrolase (decyclizing);methenyltetrahydrofolate cyclohydrolase (METHENYLTHFCYCLOHYDRO-RXN), EC 3.5.4.9
   5-10-METHENYL-THF-GLU-N + H2O <-> FORMYL-THF-GLU-N + H+  (system)
   Genes: BP0990 or BP2522

3. 5,10-methylenetetrahydrofolate reductase;methylene tetrahydrofolate reductase (1.5.1.20-RXN), EC 1.5.1.20
   (-)CH2H4folate + NADH + H+ -> 5-METHYL-THF-GLU-N + NAD+  (system)
   Genes: BP3066

Genes: BP0990, BP2522, BP3066